Glycosaminoglycan degradation in Xanthomonas oryzae pv. oryzae (strain MAFF 311018)
Subsystem of Path2Models BMID000000141313, a genome-scale metabolic model of Xanthomonas oryzae pv. oryzae (strain MAFF 311018). It holds 4 reactions and 2 genes.
The model assigns no subsystems; reactions are grouped by the KEGG pathway of their KEGG reaction, so a group may be only a fragment of its pathway. Arrows are two-way because the pipeline did not curate directions.

1. MNXR17586_i, EC 3.2.1.35
   H2O + MNXM9283 <=> N-Acetylgalactosamine + MNXM9321  (intracellular)
   Genes: XOO_0189
   KEGG R07824

2. MNXR60523_i, EC 3.2.1.35
   H2O + MNXM7898 <=> MNXM9321 + N-Acetylgalactosamine 4-sulfate  (intracellular)
   Genes: XOO_0189
   KEGG R07825

3. R07809_c, EC 3.2.1.52
   H2O + MNXM9280 <=> N-acetyl-D-galactosamine + MNXM9325  (intracellular)
   Genes: XOO_1684
   KEGG R07809

4. R07810_c, EC 3.2.1.52
   H2O + MNXM7904 <=> N-acetyl-D-galactosamine + MNXM9325  (intracellular)
   Genes: XOO_1684
   KEGG R07810

Genes: XOO_0189, XOO_1684